A KEGG organism pathway
Organism: Alteromonas mediterranea DE (Prokaryotes > Bacteria > other Gammaproteobacteria > Alteromonas)
Derived from the reference map by orthology, which does not show that the pathway is active here.
Only part of this genome's gene assignments is listed here.

[Reactions]
  3-Hydroxy-3-(4-methylpent-3-en-1-yl)glutaryl-CoA => 7-Methyl-3-oxo-6-octenoyl-CoA. 3-Hydroxy-3-(4-methylpent-3-en-1-yl)glutaryl-CoA <=> 7-Methyl-3-oxo-6-octenoyl-CoA + Acetate (R08090, EC 4.1.3.4). Catalysed by hydroxymethylglutaryl-CoA lyase: MADE_1008425.
  (2E)-5-Methylhexa-2,4-dienoyl-CoA => 3-Hydroxy-5-methylhex-4-enoyl-CoA. (2E)-5-Methylhexa-2,4-dienoyl-CoA + H2O <=> 3-Hydroxy-5-methylhex-4-enoyl-CoA (R08093, EC 4.2.1.17). Catalysed by 3-hydroxyacyl-CoA dehydrogenase / enoyl-CoA hydratase / 3-hydroxybutyryl-CoA epimerase: fadJ (MADE_000001020935); 3-hydroxyacyl-CoA dehydrogenase / enoyl-CoA hydratase / 3-hydroxybutyryl-CoA epimerase / enoyl-CoA isomerase: fadB (MADE_1003310).
  3-Hydroxy-5-methylhex-4-enoyl-CoA => 5-Methyl-3-oxo-4-hexenoyl-CoA. 3-Hydroxy-5-methylhex-4-enoyl-CoA + NAD+ <=> 5-Methyl-3-oxo-4-hexenoyl-CoA + NADH + H+ (R08094, EC 1.1.1.35). Catalysed by 3-hydroxyacyl-CoA dehydrogenase / enoyl-CoA hydratase / 3-hydroxybutyryl-CoA epimerase: fadJ; 3-hydroxyacyl-CoA dehydrogenase / enoyl-CoA hydratase / 3-hydroxybutyryl-CoA epimerase / enoyl-CoA isomerase: fadB.
  cis-2-Methyl-5-isopropylhexa-2,5-dienoyl-CoA => 3-Hydroxy-2,6-dimethyl-5-methylene-heptanoyl-CoA. cis-2-Methyl-5-isopropylhexa-2,5-dienoyl-CoA + H2O <=> 3-Hydroxy-2,6-dimethyl-5-methylene-heptanoyl-CoA (R06411, EC 4.2.1.17). Catalysed by 3-hydroxyacyl-CoA dehydrogenase / enoyl-CoA hydratase / 3-hydroxybutyryl-CoA epimerase: fadJ; 3-hydroxyacyl-CoA dehydrogenase / enoyl-CoA hydratase / 3-hydroxybutyryl-CoA epimerase / enoyl-CoA isomerase: fadB.
  trans-2-Methyl-5-isopropylhexa-2,5-dienoyl-CoA => 3-Hydroxy-2,6-dimethyl-5-methylene-heptanoyl-CoA. trans-2-Methyl-5-isopropylhexa-2,5-dienoyl-CoA + H2O <=> 3-Hydroxy-2,6-dimethyl-5-methylene-heptanoyl-CoA (R06412, EC 4.2.1.17). Catalysed by 3-hydroxyacyl-CoA dehydrogenase / enoyl-CoA hydratase / 3-hydroxybutyryl-CoA epimerase: fadJ; 3-hydroxyacyl-CoA dehydrogenase / enoyl-CoA hydratase / 3-hydroxybutyryl-CoA epimerase / enoyl-CoA isomerase: fadB.

This pathway is Pinene, camphor and geraniol degradation - Alteromonas mediterranea DE.
KEGG pathway amc00907
Class: Metabolism > Metabolism of terpenoids and polyketides
